One subsystem of blankName (saracardoso/Metabolic_Models), a genome-scale metabolic model of Homo sapiens: 1497 reactions.

- H+ [extracellular] + inositol-1-phosphate [extracellular] ⇌ H+ [cytosol] + inositol-1-phosphate [cytosol]. Transport of Myo-Inositol 1-Phosphate, Proton Symport, no gene assigned. PMID 8145081.
Boundary reactions, extracellular, closed by default: benzo[a]pyrene; naphthalene; aflatoxin B1; trichloroethene; bromobenzene; 7,12-dimethylbenz[a]anthracene; 1-nitronaphthalene; 1,1-dichloroethylene; 1,2-dibromoethane; chylomicron; SMCFA-blood-pool; heptylic acid; nonanoic acid; undecylic acid; NEFA blood pool in; VLDL; HDL; LDL; HDL remnant; NEFA blood pool out; phospholipids extracellular pool; PNP; thiamin-P; thiamin-PPP; dihydroneopterin; biocytin; keratan sulfate I, degradation product 1; chondroitin sulfate A (GalNAc4S-GlcA) proteoglycan; chondroitin sulfate C (GalNAc6S-GlcA) proteoglycan; hyaluronan biosynthesis, precursor 1; de-Fuc form of PA6; PA6; n2m2nmasn; disialyl-T antigen; LPL; gamma-tocotrienol; chitin-component; selenate; 1-organyl-2-lyso-sn-glycero-3-phosphocholine; 10-formyl-THF; 10-formyl-THF-glu(5); 10-formyl-THF-glu(6); 10-formyl-THF-glu(7); fatty acid pool; (24R)-24,25-dihydroxycalciol; 4-nitrocatechol; 4-hydroxy-tolbutamide; 4-nitrophenyl-sulfate; 5alpha-dihydrotestosterone-glucuronide; 5alpha-dihydrotestosterone-sulfate; pentaglutamyl-folate(THF); 6beta-hydroxytestosterone; hexaglutamyl-folate(THF); heptaglutamyl-folate(THF); type III A glycolipid; type IIIAb; N-acetylglucosamine; acetylcholine; sialyl(1,3)-sialyl(2,6)-galactosylgloboside; sialyl(2,3)-sialyl(2,6)-galactosylgloboside; 3,8-LD1; disialylgalactosylgloboside; VI3NeuAc-nLc6Cer; 1-alkyl-2-lysoglycerol-3-phosphocholine; alpha-pinene-oxide; (+)-alpha-pinene; bilirubin-monoglucuronoside; CMP; coumarin; digalactosylceramidesulfate; 2,6-dimethylheptanoyl-carnitine; deoxyribose; aflatoxin B1-exo-8,9-epoxide; ebastine; hydroxylated-ebastine; 16-glucuronide-estriol; estrone-glucuronide; III3Fuc-nLc6Cer; glycolipid; fucacgalfucgalacglcgalgluside heparan sulfate; IV3NeuAc,III3Fuc-nLc4Cer; IV3Neu5Ac,III4Fuc-Lc4Cer; fucfuc132galacglcgal14acglcgalgluside heparan sulfate; fucfucfucgalacglcgal14acglcgalgluside heparan sulfate; lacto-N-fucopentaosyl-III-ceramide; fucgalfucgalacglcgalgluside heparan sulfate; fucosyl-galactosylgloboside; 6-deoxy-L-galactose; gal-glcnac-gal-globoside; galfuc12gal14acglcgalgluside heparan sulfate; galfucgalacglcgal14acglcgalgluside heparan sulfate; galgalfucfucgalacglcgalacglcgal14acglcgalgluside heparan sulfate; galgalgalthcrm heparan sulfate; GD1beta; (5-L-glutamyl)-L-amino acid; GP1c; GQ1b; GT1a; guanine; 4-hydroxy-17beta-estradiol; umbelliferone; 6-hydroxypaclitaxel; IDP; leukotriene A4; maltotriose; 3-mercaptolactate-cysteine-disulfide; nifedipine; hydroxy-nifedipine; O2-; hydroxide; (1R,2S)-naphthalene 1,2-oxide; perillyl alcohol; (S)-3-sulfolactate; sphingosylphosphorylcholine; starch structure 1; starch structure 2; D-tagatose; paclitaxel; thymine; tolbutamide; trehalose; 3,5,3-triiodothyronine-4-sulfate; testosterone glucuronide; testosterone sulfate; tyramine-O-sulfate; 12-hydroxydodecanoic acid; 14-hydroxytetradecanoic acid; 16-hydroxyhexadecanoic acid; 19-hydroxytestosterone; galactosylglycerol; maltodecaose; phenylacetylglycine; itaconate; ADP-glucose; ADP-mannose; D-ribulose; hyodeoxycholate; glycodeoxycholate; 4-nitrophenyl-phosphate; 5-L-gamma-glutamyl; agmatine; G00086; N-acetyl-D-mannosamine; spermine dialdehyde; G00040; G00079; G00082; G00083; V3(NeuAc)2-Gb5Cer; glcnac-alpha-1,4-core 2.
Boundary reactions, extracellular, closed by default: eumelanin; core 5; core 7; core 8; 4-hydroxyretinoic acid; dolichol; albumin; Fatty Acid 9-Cis-Retinol; ceramide-1P pool; (4Z,7Z,10Z,13Z,16Z)-DPA; Ley Glycolipid; Leb Glycolipid; glycogenin G4G7; Glycogen, Structure 4 (Glycogenin-1,6-{2[1,4-Glc], [1,4-Glc]}); Glycogen, Structure 5 (Glycogenin-2[1,4-Glc]); (6Z,9Z)-octadecadienoic acid; 1-acylglycerol-3P pool; cholest-5-ene-3beta,7alpha,24(S)-triol; cholest-5-ene-3beta,7alpha,25-triol; cholest-5-ene-3beta,7alpha,27-triol; 4-aminobutanal; 6-[(1S,2R)-1,2-dihydroxy-3-triphosphooxypropyl]-7,8-dihydropterin; glycerone; dTMP; dTTP; isomaltose; 3-keto-beta-D-galactose; lactose-6-phosphate; gamma-glutamyl-beta-cyanoalanine; gamma-glutamyl-3-aminopropiononitrile; GM1; prostaglandin H2; prostaglandin I2; dTDP; L-3-cyanoalanine; antichymotrypsin; antitrypsin; apoA1; fibrinogen; haptoglobin; plasminogen; prothrombin; MAM00186s; chitobiose; prostaglandin B1; prostaglandin C1; prostaglandin C2; prostaglandin G2; malonyl-CoA; eicosanoyl-CoA; CoA; 3-oxodocosanoyl-CoA; spermine monoaldehyde; spermidine monoaldehyde 2; spermidine dialdehyde; spermidine monoaldehyde 1; maltopentaose; beta-casomorphin; beta-casomorphin (1-6); neocasomorphin; neocasomorphin (1-5); apelin-13; apelin-(1-12); maltoheptaose; maltononaose; kinetensin; kinetensin 1-7; kinetensin 1-8; neuromedin N; neuromedin N(1-4); kinetensin 1-3; kinetensin 4-8; N-acetyl-seryl-aspartyl-lysyl-proline; N-acetyl-seryl-aspartate; lysyl-proline; UDP-galactose; D-galactosyl-N-acylsphingosine; alloxan; alpha-CEHC-glucuronide; 3-carboxy-alpha-chromanol; Malonyl Carnitine; Succinyl Carnitine; Lauroyl Carnitine; Docosanedioicacid; Tetradecadienoyl Carnitine; Beta-Glucans; Beta Glucan-Glycocholate Complex; Beta Glucan-Taurocholic Acid Complex; Beta Glucan-Taurodeoxycholic Acid Complex; Gums; Guar Gum-Deoxyxholic Acid Complex; Guar Gum-Glycocholate Complex; Guar Gum-Taurocholic Acid Complex; Leucyl-Glycine; Pectin; Pectin-Deoxycholic Acid Complex; Pectin-Glycocholate Complex; Pectin-Taurocholic Acid Complex; Psyllium; Psillium-Glycocholic Acid Complex; Psyllium-Taurocholic Acid Complex; Psyllium-Taurodeoxycholic Acid Complex; S-Sulfo-L-Cysteine; dephospho-CoA; hypotaurine; phosphopantetheine; 5-methylthioadenosine; AICAR; 3-ureidopropionate; xanthosine-5-phosphate; nicotinate ribonucleotide; orotidine-5-phosphate; 3-Methyl-Thio-Propionate; 21-hydroxypregnenolone; 3-ureidoisobutyrate; Acetyl-L-Lysine; Acetyl-Threonine; 2-Hydroxyadipic Acid; biliverdin; N-acetylmethionine; lipoxin B4; N-acetyl-L-alanine; N-acetyl-L-asparagine; 5,12,20-TriHETE; N-formimino-L-glutamate; 20-COOH-LTB4; 20-OH-LTB4; N-acetyl-L-aspartate; N-(omega)-hydroxyarginine; saccharopine; Cia-5,8, Tetradecadienoic Acid; threonate; 1-Vaccenoyl-Cholesterol, Cholesterol-Ester (18:1, Delta 11); 1-Linoleoyl-Cholesterol, Cholesterol-Ester (18:2, Delta 9, 12); 1-Gamma-Linolenoyl-Cholesterol, Cholesterol-Ester (18:3, Delta 6, 9, 12); Cholesteryl Arachidonate, Cholesterol-Ester (20:4, Delta 5,8,11,14); 1-Timnodnoyl-Cholesterol, Cholesterol-Ester (20:5, Delta 5,8,11,14,17); Cholesteryl Docosahexanoate, Cholesterol-Ester (22:6, Delta 4,7,10,13,16,19); Acetyl Isoleucine (Chemspider Id: 9964364); N-Acetylleucine; Acetylhomoserine; Phenylacetylglycine_phacgly; N-acetyl-L-glutamate; Glycerol 2-Phosphate; L-cysteate; OAA; Phenyllactate; (9E)-tetradecenoic acid; P-Cresol; P-Cresol Sulfate.
Boundary reactions, extracellular, closed by default: L-Prolinylglycine; Alanyl-Arginyl-Cysteine; Alanyl-Arginyl-Glycine; Alanyl-Asparaginyl-Leucine; Alanyl-Glycyl-Lysine; Alanyl-Histidyl-Alanine; Alanyl-Lysine-Threonine; Arginyl-Alanyl-Alanine; Arginyl-Alanine-Phenylalanine; Arginyl-Alanyl-Threonine; Arginyl-Arginine; Arginyl-Arginyl-Lysine; Arginyl-Arginyl-Metheonine; Arginyl-Cystinyl-Glycine; Arginyl-Cystinyl-Serine; Arginyl-Glutamyl-Glutamate; Arginyl-Glutamyl-Proline; Arginyl-Glycyl-Glycine; Arginyl-Histidyl-Threonine; Arginyl-Leucyl-Phenylalanine; Arginyl-Lysyl-Aspartate; Arginyl-Phenylalanine-Arginine; Arginyl-Prolyl-Methionine; Arginyl-Prolyl-Threonine; Arginyl-Seryl-Serine; Argtyrval; Arginyl-Valyl-Cysteine; Arginyl-Valyl-Tryptophan; Asparaginyl-Asparaginyl-Arginine; Asparaginyl-Cysteinyl-Cysteine; Asparaginyl-Methionyl-Proline; Asparaginyl-Phenylalanyl-Aspartate; Asparaginyl-Phenylalanyl-Cysteine; Asparaginyl-Tyrosyl-Glycine; Asparaginyl-Tyrosyl-Phenylalanine; Asparaginyl-Tyrosyl-Threonine; Asparaginyl-Alanyl-Arginine; Aspartyl-Asparaginyl-Glutamate; Aspartyl-Glutamate; Aspartyl-Glutamyl-Proline; Aspartyl-Glutamyl-Tryptophan; Aspartyl-Histidyl-Cysteine; Aspartyl-Histidyl-Proline; Aspartyl-Lysyl-Glutamate; Aspartyl-Lysyl-Histidine; Aspartyl-Methionyl-Aspartate; Aspartyl-Prolyl-Lysine; Aspartyl-Valyl-Asparagine; Cystyl-Asparaginyl-Methionine; Cystyl-Aspartyl-Phenylalanine; Cystyl-Cysteine; Cystyl-Glutaminyl-Methionine; Cystyl-Glutamyl-Histidine; Cystyl-Glutamyl-Tryptophan; Cystyl-Leucyl-Threonine; Cystyl-Seryl-Methionine; Cystyl-Tyrosyl-Asparagine; Glutaminyl-Asparaginyl-Glutamine; Glutaminyl-Histidyl-Histidine; Glutaminyl-Histidyl-Lysine; Glutaminyl-Lysyl-Lysine; Glutaminyl-Lysyl-Tryptophan; Glutaminyl-Prolyl-Glutamate; Glutaminyl-Tryptophanyl-Glutamate; Glutaminyl-Tyrosyl-Leucine; Glutaminyl-Arginyl-Leucine; Glutaminyl-Asparaginyl-Leucine; Glutamyl-Glutamate; Glutamyl-Isoleucyl-Lysine; Glutamyl-Leucine; Glutamyl-Methionine; Glutamyl-Methioninyl-Histidine; Glutamyl-Threonine; Glutamyl-Threonyl-Lysine; Glutamyl-Tryptophanyl-Alanine; Glycyl-Histidyl-Asparagine; Glycyl-Histidyl-Lysine; Glycyl-Lysyl-Cysteine; Glycyl-Lysyl-Phenylalanine; Glycyl-Tyrosyl-Lysine; Glycyl-Valyl-Histidine; Histidyl-Arginyl-Cysteine; Histidyl-Arginyl-Serine; Histidyl-Aspartate; Histidyl-Cystyl-Cysteine; Histidyl-Glutaminyl-Alanine; Histidyl-Glutamate; Histidyl-Glutamyl-Glutamine; Histidyl-Lysyl-Lysine; Histidyl-Histidyl-Lysine; Histidyl-Lysyl-Alanine; Histidyl-Lysyl-Glutamate; Histidyl-Lysyl-Isoleucine; Histidyl-Lysyl-Threonine; Histidyl-Lysyl-Valine; Histidyl-Methionine; Histidyl-Methionyl-Glutamine; Histidyl-Phenylalanyl-Arginine; Histidyl-Prolyl-Lysine; Histidyl-Tryptophanyl-Histidine; Isoleucyl-Arginyl-Isoleucine; Isoleucyl-Asparaginyl-Histidine; Isolecyl-Aspartate; Isolecyl-Glutaminyl-Glutamate; Isolecyl-Glycyl-Arginine; Isolecyl-Prolyl-Lysine; Isolecyl-Seryl-Arginine; Isolecyl-Tryptophanyl-Tyrosine; Leucyl-Alanyl-Arginine; Leucyl-Asparaginyl-Aspartate; Leucyl-Aspartyl-Lysine; Leucyl-Leucyl-Tryptophan; Leucyl-Proline; Leucyl-Prolyl-Arginine; Leucyl-Seryl-Tryptophan; Leucyl-Tryptophan; Leucyl-Tryptophanyl-Arginine; Leucyl-Tyrosyl-Tyrosine; Leucyl-Valine; Lysyl-Arginyl-Leucine; Lysyl-Cysteinyl-Histidine; Lysyl-Glutaminyl-Phenylalanine; Lysyl-Glutamyl-Glutamate; Lysyl-Lysyl-Lysine; Lysyl-Phenylalanyl-Isoleucine; Lysyl-Tryptophanyl-Arginine; Lysyl-Tyrosyl-Isoleucine; Lysyl-Valyl-Phenylalanine; Lysyl-Valyl-Tryptophan; Methionyl-Arginyl-Leucine; Methionyl-Asparaginyl-Tyrosine; Methionyl-Glutaminyl-Tyrosine; Methionyl-Glycyl-Arginine; Methionyl-Histidyl-Lysine; Methionyl-Methionyl-Isoleucine; Methionyl-Phenylalanyl-Arginine; Methionyl-Tryptophanyl-Phenylalanine; Phenylalanyl-Asparaginyl-Methionine; Phenylalanyl-Aspartate; Phenylalanyl-Glutaminyl-Phenylalanine; Phenylalanyl-Leucine; Phenylalanyl-Leucyl-Aspartate; Phenylalanyl-Leucyl-Histidine; Phenylalanyl-Lysyl-Alanine; Phenylalanyl-Lysyl-Proline; Phenylalanyl-Phenylalanine; Phenylalanyl-Phenylalaninyl-Asparagine; Phenylalanyl-Phenylalaninyl-Threonine; Phenylalanyl-Prolyl-Arginine; Phenylalanyl-Seryl-Tryptophan.
Boundary reactions, extracellular, closed by default: Phenylalanyl-Threonyl-Lysine; Phenylalanyl-Tryptophanyl-Leucine; Phenylalanyl-Tyrosine; Phenylalanyl-Tyrosinyl-Glutamine; Phenylalanyl-Tyrosinyl-Lysine; Prolyl-Arginyl-Aspartate; Prolyl-Arginyl-Cysteine; Prolyl-Asparaginyl-Cysteine; Prolyl-Cysteine; Prolyl-Glutaminyl-Proline; Prolyl-Glutamatsyl-Lysine; Prolyl-Histidine; Prolyl-Histidyl-Tyrosine; Prolyl-Leucyl-Arginine; Prolyl-Lysyl-Proline; Prolyl-Phenylalanine; Prolyl-Prolyl-Arginine; Prolyl-Prolyl-Proline; Prolyl-Tryptophanyl-Lysine; Prolyl-Tryptophanyl-Threonine; Prolyl-Valyl-Glutamine; Seryl-Arginyl-Alanine; Seryl-Arginyl-Tryptophan; Seryl-Cysteinyl-Arginine; Seryl-Glycyl-Glutamate; Seryl-Lysyl-Histidine; Seryl-Phenylalanyl-Lysine; Seryl-Tryptophanyl-Histidine; Threonyl-Arginyl-Tyrosine; Threonyl-Asparaginyl-Tyrosine; Threonyl-Glutaminyl-Glutamate; Threonyl-Glutaminyl-Tyrosine; Threonyl-Histidinyl-Histidine; Threonyl-Isoleucyl-Arginine; Threonyl-Methionyl-Arginine; Threonyl-Phenylalanyl-Arginine; Threonyl-Seryl-Arginine; Threonyl-Threonyl-Arginine; Threonyl-Tyrosyl-Methionine; Tryptophanyl-Alanyl-Proline; Tryptophanyl-Arginyl-Alanine; Tryptophanyl-Aspartyl-Aspartate; Tryptophanyl-Glutaminyl-Glutamine; Tryptophanyl-Glutamyl-Glycine; Tryptophanyl-Glutamyl-Leucine; Tryptophanyl-Glutamyl-Proline; Tryptophanyl-Glutamyl-Tyrosine; Tryptophanyl-Glycyl-Leucine; Tryptophanyl-Glycyl-Phenylalanine; Tryptophanyl-Glycyl-Valine; Tryptophanyl-Histidyl-Methionine; Tryptophanyl-Isoleucyl-Lysine; Tryptophanyl-Isoleucyl-Tryptophan; Tryptophanyl-Leucyl-Valine; Tryptophanyl-Lysine; Tryptophanyl-Methionyl-Arginine; Tryptophanyl-Methionyl-Valine; Tryptophanyl-Phenylalanine; Tryptophanyl-Prolyl-Glycine; Tryptophanyl-Prolyl-Leucine; Tryptophanyl-Prolyl-Valine; Tryptophanyl-Seryl-Tyrosine; Tryptophanyl-Threonyl-Glutamate; Tryptophanyl-Threonyl-Isoleucine; Tryptophanyl-Threonyl-Tyrosine; Tryptophanyl-Tyrosyl-Glutamine; Tryptophanyl-Tyrosyl-Tyrosine; Tryptophanyl-Valyl-Aspartate; Tyrosyl-Alanine; Tyrosyl-Alaninyl-Phenylalanine; Tyrosyl-Arginyl-Glutamate; Tyrosyl-Arginyl-Serine; Tyrosyl-Aspartyl-Arginine; Tyrosyl-Cysteinyl-Glycine; Tyrosyl-Cysteinyl-Threonine; Tyrosyl-Glutamate; Tyrosyl-Leucyl-Arginine; Tyrosyl-Phenylalanyl-Tyrosine; Tyrosyl-Threonine; Tyrosyl-Tryptophanyl-Phenylalanine; Tyrosyl-Tyrosine; Tyrosyl-Valyl-Methionine; Valyl-Arginyl-Glycine; Valyl-Histidyl-Asparagine; Valyl-Leucyl-Phenylalanine; Valyl-Lysyl-Tyrosine; Valyl-Phenylalanyl-Arginine; Valyl-Prolyl-Tryptophan; Valyl-Seryl-Arginine; Valyl-Tryptophanyl-Phenylalanine; Valyl-Tryptophanyl-Valine; Valyl-Valine; Tryptophanyl-Glycyl-Aspartate; Hexanoate (N-C6:0); core 4; glcnac-alpha-1,4-core 1; creatine-phosphate; cis-aconitate; O-methylhippurate; glycogenin G4G4; 5beta-cholestane-3alpha,7alpha,26-triol; 7alpha-hydroxycholest-4-en-3-one; 7alpha,12alpha-dihydroxycholest-4-en-3-one; 7-Ketolithocholate; Glycylleucine; Glycyl-Phenylalanine; Glycylproline; D-glucarate; maltohexaose; 2-methylbutyrylglycine; 3-methylcrotonoylglycine; N-Acetyl-Tyrosine; Vanil-Lactate; N-Acetylvanilalanine; 2-Hydroxy-3-Methyl-Valerate; 2-Methyl-3-Hydroxy-Butyrate; 2-Methyl-3-Hydroxy-Valerate; 3-Methyl-Glutaconate; 3-Methyl-Glutarate; Propionyl-Glycine; Mevalonate-Lactone; Tiglyl Glycine; Glutaconate; 3-Hydroxyisovaleric Acid; 3-Hydroxy-Adipate; 3-Hydroxy-Sebacic Acid; 3-Hydoxy-Suberic Acid; 5-Hydroxyhexanoic Acid; 7-Hydroxy-Octanoate; Ethylmalonic Acid; Hexanoyl-Glycine; Methyl-Succinate; Suberyl-Glycine; 7Z,10Z-Hexadecadienoic Acid; (Z,Z,Z)-7,10,13-Hexadecatrienoic Acid; Trans-Delta-2-Heptadecanoic Acid; Trans,Cis,Cis-2,11,14-Eicosatrienoic Acid; 5,8,11,14,17-Eicosapentenoic Acid; isobutyrylglycine; succinate semialdehyde; cholesterol-ester-palm; 15-deoxy-prostaglandin J2; tryptamine; N-methylsalsolinol; S-adenosylmethioninamine; apoB100; apoC1; apoC2; apoC3; Dopamine-4-O-Glucuronide.
Boundary reactions, extracellular, closed by default: Dopamine-3-O-Glucuronide; 4-S-Glutathionyl-5,6-Dihydroxyindoline; 5-S-Cysteinyldopamine; 5-S-glutathionyl-dopamine; 6,7-dihydroxy-1,2,3,4-tetrahydroisoquinoline; 1,2-dehydrosalsolinol; CMP-N-acetylneuraminate; GD2; GD1a; 5-S-glutathionyl-L-dopa; 5-S-Cysteinylglycine Dopa; 5-S-cysteinyldopa; Galactosyl Glucosyl Ceramide; GA1; Ganglioside Gm1; GM1b; GD1b; GT1b; 3-Dehydrochenodeoxychollyc acid; 7oxo-3alpha-hydroxy-5beta-cholan-24-oic acid; 3-Dehydrocholic acid; 3oxo-7alpha,12alpha-Dihydroxy-5beta-cholan-24-oic acid; 3-dehydro-Deoxycholate; 3-dehydro-Lithocholate; Cholic acid-24glucuronide, CA-24G; Cholic acid 3-sulfate; Chenodeoxycholic acid-24glucuronide, CDCA-24G; Chenodeoxycholic acid-3glucuronide, CDCA-3G; Deoxycholic acid-24glucuronide, CDA-24G; Deoxycholic acid-3glucuronide, CDA-3G; Deoxycholic acid 3-sulfate; Glycocholic acid 3-sulfate; Glycochenodeoxycholic acid 3-sulfate; Glycodeoxycholic acid 3-sulfate; Glycoursodeoxycholic acid 3-sulfate; Hyocholic acid-24glucuronide, HCA-24G; Hyocholic acid-6glucuronide, HCA-6G; Hyodeoxycholic acid-24glucuronide, HDCA-24G; Hyodeoxycholic acid-6glucuronide, HDCA-6G; Hyocholic acid; gamma-Muricholate; Lithocholic acid-24glucuronide, CDCA-24G; Lithocholic acid-3glucuronide, CDCA-3G; Lithocholic acid 3-sulfate; Taurocholic acid 3-sulfate; Taurochenodeoxycholic acid 3-sulfate; Taurodeoxycholic acid 3-sulfate; Taurohyocholic acid; N-(3alpha,6alpha,7alpha-Trihydroxy-5beta-cholan-24-oyl)taurine; Tauroursodeoxycholic acid 3-sulfate; 12-HT or M-VI, 12-hydroxy tacrolimus; 13,31-O-Didesmethyl-tacrolimus; 13-O-desmethyl tacrolimus, 13-DMT or M-I; 1,4-Dihydroxy-midazolam; 13,15-O-didesmethyl tacrolimus; 15,31-O-Didesmethyl-tacrolimus; 15-DMT or M-III, 15-O-desmethyl tacrolimus; 1-hydroxy S-ibuprofen; 1-hydroxy S-ibuprofen-glucuronide; 1'-OH-midazolam-glucuronide; 1'-OH-midazolam; 2-hydroxy-atorvastatin-lactone / ortho-hydroxy-atorvastatin lactone; 2-hydroxy-R-ibuprofen; 2-hydroxy-S-ibuprofen; 2-hydroxy S-ibuprofen-glucuronide; 31-DMT or M-II, 31-O-desmethyl tacrolimus; 3'-alpha,5'beta-dihydroxy-pravastatin / 3'-alpha5'beta6'beta-trihydroxy pravastatin; 3',5'-dihydrodiol-simvastatin-lactone form; 3-hydroxy R-ibuprofen; 3-hydroxy S-ibuprofen; 3-hydroxy S-ibuprofen-glucuronide; 3''-hydroxy-lovastatin acid form; 3'-S-hydroxy-pravastatin; 3'-S-hydroxy-pravastatin-tetranor; 3'-hydroxy-simvastatin-acid form; 3-alpha-iso-pravastatin; 3-hydroxy-acetaminophen; 4-beta-OH-gliclazide; 4-hydroxy-atorvastatin-acid / para-hydroxy-atorvastatin acid; 4-hydroxy-atorvastatin-lactone / para-hydroxy-atorvastatin lactone; 4-OH-midazolam-glucuronide; 4-OH-midazolam; 3-keto-5,6,-dihydroxy-pravastatin; 5,6-epoxy-3-alpha-iso-pravastatin; 5-hydroxy-fluvastatin; 5-hydroxy-fluvastatin-glucuronide; 6-alpha-OH-gliclazide; 6-beta-OH-gliclazide; 6-beta-OH-gliclazide-glucuronide; 6'-beta-carboxy-simvastatin-acid form; 6-epipravastatin; 6'-beta-hydroxy-methyl-simvastatin-acid form; 6'-beta-hydroxy simvastatin acid; 6-hydroxy-fluvastatin; 6-hydroxy-fluvastatin-glucuronide; 7-alpha-OH-gliclazide; 7-beta-OH-gliclazide; 7-beta-OH-gliclazide-glucuronide; 7-hydroxy-3-alpha-iso-pravastatin; acetaminophen/paracetamol; Acetaminophen glucuronide; acetaminophen-glutathione-conjugate; AM19 (cyclosporine); AM1A4N (cyclosporine); AM1Ac (cyclosporine); AM1A (cyclosporine); AM1AL (cyclosporine); AM1c4N9 (cyclosporine); AM1c9 (cyclosporine); AM1c (cyclosporine); AM1c-glucuronide (cyclosporine); AM1 (cyclosporine); AM4N9 (cyclosporine); AM4N (cyclosporine); AM9 (cyclosporine); atorvastatin-acid; R-carboxy ibuprofen; S-carboxy ibuprofen; S-carboxy ibuprofen glucuronide; carboxy-gliclazide; cerivastatin; cerivastatin-M1; cerivastatin-M23; cerivastatin-M24; cyclosporine; cyclosporine-sulphate; cysteine-conjugate-acetaminophen; deoxy-fluvastatin-dinor; N-desisopropyl-fluvastatin; dehydro-gliclazide; 31-O-Desmethyl,19-Hydroxy,37, 39-Epoxy-tacrolimus; fluvastatin; des-isopropyl-dihydro-fluvastatin-tetranor; des-isopropyl-dihydro-fluvastatin-tetranor-glucuronide; glucuronide-conjugate of 3-methoxy-acetaminophen; Gliclazide; glucuronide-thiomethyl-acetaminophen conjugate; ibuprofen-R; ibuprofen-S; ibuprofen acyl glucuronide; Losartan-E3174/ losartan-M6; Losartan; Losartan-N1-glucuronide; Losartan-M1; Losartan-M2; Losartan-M4 (glucuronide derivative); Losartan-M5; Losartan-N2-glucuronide / Losartan-M7; Midazolam; Midazolam-glucuronide; acetaminophen-mercapturate-conjugate/N-acetyl-cysteine-acetaminophen; Methyl-hydroxy-gliclazide; N-desmethyl-rosuvastatin; acid metabolite of nifedipine.
Boundary reactions, extracellular, closed by default: lactone form of nifedipine; Nitropyridine metabolite of nifedipine; hydroxy metabolite of nifedipine; oxypurinol-1-riboside; oxypurinol-7-riboside; des-isoproylpropionic-acid-fluvastatin; pitavastatin; pitavastatin-lactone; pitavastatin-M3; pravastatin glucuronide; rosuvastatin; rosuvastatin-5S-lactone; sulphate-conjugate-3-methoxy-acetaminophen; simvastatin lactone form; simvastatin dihydroxy acid form; sulphate-conjugate of thiomethyl-acetaminophen; sulphate-conjugate-acetaminophen; Tacrolimus; taurine conjugate of S-ibuprofen; threo-isomer of fluvastain; trans-lactone-fluvastatin; Torasemide; Torasemide-M1; Torasemide-M3; Torasemide-M5; triol metabolite of pravastatin; thiomethyl-sulphoxide-acetaminophen-glucuronide; thiomethyl-sulphoxide-acetaminophen-sulphate; 1-alpha,25-dihydroxyvitamin D2; 1,2-diacylglycerol-chylomicron pool; fatty acid-chylomicron pool; 1-acylglycerol-chylomicron pool; 1,2-diacylglycerol-VLDL pool; fatty acid-VLDL pool; 1-acylglycerol-VLDL pool; fatty acid-uptake pool; (13Z)-octadecenoic acid; (13Z,16Z)-docosadienoic acid; (7Z)-octadecenoic acid; (7Z)-tetradecenoic acid; 10,13,16-docosatriynoic acid; 12,15,18,21-tetracosatetraenoic acid; 7-palmitoleic acid; 8,11-eicosadienoic acid; 9-heptadecylenic acid; bile-PC pool; carbonate; 20-hydroxy-arachidonate; xenobiotics; 1,2-diacylglycerol-LD-PC pool; N-formyl-L-glutamate; dehydrocholic acid; omega-muricholic acid; taurohyocholic acid; glycohyocholic acid; glycohyodeoxycholic acid; glycodehydrocholic acid; hyocholic acid; tauro-omega-muricholic acid; taurodehydrocholic acid; tauro-hyodeoxycholic acid.
Boundary reactions, extracellular, both ways: 4-(n-nitrosomethylamino)-1-(3-pyridyl)-1-butanone; TAG-extraction; propanoate; butyrate; valeric acid; hexanoic acid; octanoic acid; decanoic acid; glucose; linoleate; linolenate; phytanic acid; histidine; isoleucine; leucine; lysine; methionine; phenylalanine; threonine; tryptophan; valine; H2O; O2; chylomicron remnant; VLDL remnant; LDL remnant; CO2; alanine; asparagine; glutamine; tyrosine; cysteine; arginine; glycine; proline; serine; aspartate; glutamate; Pi; NH3; sulfate; urate; Fe2+; HCO3-; H+; choline; ethanolamine; glycerol; acetate; ornithine; sulfite; methylimidazoleacetic acid; 4-aminobutyrate; dopamine; noradrenaline; 5-hydroxy-L-tryptophan; adrenaline; Fe3+; D-aspartate; D-alanine; ethanol; 5-formyl-THF; lactose; H2S; 1-methylnicotinamide; heme; biotin; heparan sulfate proteoglycan; keratan sulfate I; keratan sulfate II (core 2-linked); keratan sulfate II (core 4-linked); chondroitin sulfate B - dermatan sulfate (IdoA2S-GalNAc4S) proteoglycan; chondroitin sulfate D (GlcNAc6S-GlcA2S) proteoglycan; chondroitin sulfate E (GalNAc4,6diS-GlcA) proteoglycan; hyaluronate; sialyl-Tn antigen; estradiol-17beta 3-glucuronide; sarcosine; acetoacetate; pyruvate; (R)-3-hydroxybutanoate; L-lactate; D-lactate; mannose; xylitol; fructose; galactose; ADP-ribose; nicotinate; riboflavin; pyridoxine; pantothenate; folate; retinol; iodide; nitrite; chloride; alpha-tocopherol; alpha-tocotrienol; gamma-tocopherol; ITP; dITP; ascorbate; thiamin; hydrogen-cyanide; homoserine; leukotriene F4; oxalate; lipoic acid; glucosamine; 2-acetyl-1-alkyl-sn-glycero-3-phosphocholine; citrulline; D-xylose; glycophosphatidylinositol-(GPI)-anchored-protein-precursor; 13-cis-retinoyl-glucuronide; 24R,25-dihyoxyvitamin D2; 25-hydroxyvitamin D2; calcidiol; 2-hydroxybutyrate; 2-methylcitrate; 3,4-dihydroxyphenylethyleneglycol; L-dopa; cGMP; L-3-amino-isobutanoate; D-3-amino-isobutanoate; 4-hydroxy-debrisoquine; 4-hydroxyphenylacetate; isocaproic-aldehyde; 4-pyridoxate; 5-alpha-dihydrotestosterone; pentaglutamyl-folate(DHF); 5-hydroxy-omeprazole; 5-methyl-THF; hexaglutamyl-folate(DHF); heptaglutamyl-folate(DHF); L-arabitol; acetaldehyde; acetone; adenine; adenosine; ADP; ADP-ribose-2-phosphate; etiocholan-3alpha-ol-17-one 3-glucuronide; AKG; beta-alanine; aldosterone; AMP; androsterone; androsterone-glucuronide; antipyrine.
Boundary reactions, extracellular, both ways: 20alpha-hydroxy-4-pregnen-3-one; aquacob(III)alamin; L-arabinose; bilirubin-bisglucuronoside; bilirubin; cAMP; beta-carotene; (-)-trans-carveol; cys-gly; cholate; glycocholate; taurocholate; glycochenodeoxycholate; taurochenodeoxycholate; cholesterol; citrate; CO; creatine; cytosine; L-carnitine; cortisol; corticosterone; cytidine; deoxycytidine; deoxyadenosine; debrisoquin; deoxyguanosine; dehydroascorbic acid; dehydroepiandrosterone sulfate; dihydrofolate; deoxyinosine; edaravone; dopamine-3-O-sulfate; deoxyuridine; estradiol-17beta; estrone 3-sulfate; formate; fucfucfucgalacglc13galacglcgal14acglcgalgluside heparan sulfate; globoside; GD1c; GDP; betaine; glycerate; GMP; GP1calpha; GQ1balpha; guanosine; GSSG; GSH; GTP; H2O2; hypoxanthine; IMP; inositol; inosine; cystine; leukotriene B4; leukotriene C4; LTD4; leukotriene E4; limonene; maltose; methanol; L-metanephrine; methylglyoxal; NAD+; NADP+; nicotinamide; NO; norepinephrine sulfate; 9-O-acetylated-GD3; 9-O-acetylated-GT3; omeprazole; [protein]-L-lysine; phenylacetylglutamine; progesterone; prostaglandin D2; prostaglandin E1; prostaglandin E2; prostaglandin F2alpha; pyridoxamine; pyridoxal; ribitol; retinoate; retinoyl-glucuronide; ribose; sphinganine-1-phosphate; sphingosine-1-phosphate; serotonin; succinate; sucrose; taurine; thiocyanate; THF; thymidine; thyroxine; triiodothyronine; testosterone; thiosulfate; thromboxane A2; UDP; UMP; uracil; urea; uridine; UTP; vitamin D2; vitamin D3; XTP; estriol; etiocholanolone; D-ornithine; D-arginine; creatinine; glucose-1,6-bisphosphate; L-iduronic acid; D-glucitol; G00022; G00032; orotate; pyridoxal-phosphate; xanthurenate; homovanillate; n5m2masn; coproporphyrin I; coproporphyrin III; gpi_sig; dgpi_prot heparan sulfate; dem2emgacpail_prot heparan sulfate; 3-deoxy-D-glycero-D-galacto-2-nonulosonic acid; mem2emgacpail_prot heparan sulfate; m3gacpail_prot heparan sulfate; spermine; glycogen; adrenic acid; eicosanoate; arachidonate; ATP; DPA; DHA; 1,2-diacylglycerol-LD-TAG pool; dihomo-gamma-linolenate; omega-3-arachidonic acid; elaidate; (S)-Glycerate; palmitate; palmitolate; cerotic acid; histamine; margaric acid.
Boundary reactions, extracellular, both ways: lignocerate; gamma-linolenate; 2-lysolecithin pool; nervonic acid; stearate; oleate; PC-LD pool; PE-LD pool; PG-CL pool; Phytanate; PS-LD pool; pentadecylic acid; retinyl-ester; stearidonic acid; TAG-VLDL pool; (6Z,9Z,12Z,15Z,18Z,21Z)-THA; (9Z,12Z,15Z,18Z,21Z)-TPA; (6Z,9Z,12Z,15Z,18Z)-TPA; (9Z,12Z,15Z,18Z)-TTA; EPA; myristic acid; cis-vaccenic acid; cholesterol-ester pool; CTP; dGMP; dGTP; DHAP; FAD; formaldehyde; glucose-1-phosphate; 3-ketolactose; uroporphyrinogen I; coproporphyrinogen I; GM2; PRPP; UDP-glucose; CDP; Chenodeoxycholate; taurolithocholate; glycolithocholate; tauroursodeoxycholate; glycoursodeoxycholate; sulfochenodeoxycholate; lithocholate; ursodeoxycholate; sulfoglycolithocholate; sulfotaurolithocholate; reverse triiodthyronine; prostaglandin A1; prostaglandin A2; prostaglandin B2; prostaglandin E3; prostaglandin F1alpha; hypothiocyanite; Cyanosulfurous Acid Anion; Cyanate; 2,3-cyclic-UMP; 3-UMP; hypochlorite; nitryl-chloride; gamma-CEHC-glucuronide; gamma-carboxyethyl-hydroxychroman; ceramide pool; hepoxilin A3; 3-Hydroxy Butyryl Carnitine; 3-Hydroxydodecanoylcarnitine; 3-Hydroxydecanoylcarnitine; 3-Hydroxyhexadecenoylcarnitine; 3-Hydroxyhexadecanoylcarnitine; 3-Hydroxy-Isovaleryl Carnitine; 3-Hydroxyoctadecadienoylcarnitine; 3-Hydroxyoctadecanoyl Carnitine; 3-Hydroxy-Tetradecanoyl Carnitine; 3-Hydroxy Tetradecenoyl-7-Carnitine; 3-Hydroxy Trans7,10-Hexadecadienoyl Carnitine; 3-Hydroxy Trans5,8Tetradecadienoyl Carnitine; Decanoyl Carnitine; Sebacoyl Carnitine; Dodecanedioyl Carnitine; Hexadecanedioic Acid Mono-L-Carnitine Ester; O-butanoylcarnitine; Tiglyl Carnitine; Glutaryl Carnitine; Hexanoyl Carnitine; Adipoyl Carnitine; L-octanoylcarnitine; Suberyl Carnitine; cis-erucic acid; behenic acid; Isovaleryl Carnitine; trans-4-hydroxy-L-proline; D-alanyl-D-alanine; carnosine; 3alpha,12alpha-dihydroxy-5beta-cholanate; Glycyl-Glycine; Glycylsarcosine; Leucylleucine; taurodeoxycholate; cysteamine; FMN; pantetheine; ubiquinone; ubiquinol; 4-hydroxyphenylpyruvate; 3-methyl-2-oxobutyrate; 2-oxo-3-methylvalerate; 4-methyl-2-oxopentanoate; 5-oxoproline; SAH; anthranilate; N-carbamoyl-L-aspartate; 2-phospho-D-glycerate; 5-hydroxyindoleacetate; phosphocholine; L-cystathionine; dCMP; dimethylglycine; ethanolamine-phosphate; sn-glycerol-3-PC; glyceraldehyde; guanidinoacetate; homocysteine; isocitrate; 4-hydroxy-2-quinolinecarboxylic acid; L-2-aminoadipate; kynurenine; PEP; quinolinate; xanthosine; 3-phospho-D-glycerate; 3-hydroxyanthranilate; UDP-glucuronate; 3-hydroxy-L-kynurenine; sn-glycerol-3-phosphate; argininosuccinate; O-acetylcarnitine; O-propanoylcarnitine; (6Z,9Z)-octadecadienoylcarnitine; octadecenoylcarnitine(5); stearoylcarnitine; L-palmitoylcarnitine; palmitoleoyl-carnitine; 8,9-EET; 12(S)-HPETE; 15(S)-HPETE; 15-Keto-Prostaglandin F2A; 2-oxoadipate; 4-hydroxyphenyllactate; 3-hydroxyisobutyrate; hydracrylate.
Boundary reactions, extracellular, both ways: 3-(3-Hydroxy-Phenyl)Propionate Hydroxy Derivative Glucuronide; 3-Methylhistidine; 4-acetamidobutanoate; gamma-butyrobetaine; dihydrothymine; 5,6-Dihydrouracil; 5(S)-HPETE; provitamin D3; Acetyl-Glycine; N-acetylornithine; Adipic Acid; SAM; 19-Hydroxyandrost-4-Ene-3,17-Dione; (S)-2-aminobutanoate; 13(S)-HPODE; 5(S)-HETE; prostaglandin J2; lipoxin A4; anandamide; 5,6-EET; 11,12-EET; 14,15-EET; 9(10)-EpOME; 12(13)-EpOME; 6-oxo-prostaglandin F1alpha; beta-hydroxy-beta-methylbutyrate; 3-O-methyldopa; 6-trans-LTB4; 15(S)-HETrE; 15-deoxy-PGD2; androsterone sulfate; 15(S)-HEPE; leukotriene B5; 14,15-DiHETE; cortisone; Dodecanedioic Acid; (9E)-octadecenoylcarnitine; methylmalonate; Hexadecanediocacid; homogentisate; homocarnosine; Homocitrulline; hexanoyl-CoA; linoleic-carnitine; L-pipecolate; (R)-mevalonate; inositol-1-phosphate; L-hydroxylysine; Sebacicacid; Suberic Acid; N6,N6,N6-trimethyl-L-lysine; tetradecenoylcarnitine(5); thromboxane B2; urocanate; 10-HETE; 3-(3-Hydroxy-Phenyl)Propionate; 3-methoxytyramine; 5-aminolevulinate; D-Arabitol; allantoin; cis-gondoic acid; lauric acid; glycolate; phenylacetate; 3-phosphoserine; hippurate; benzoate; normetanephrine; 16alpha-hydroxyestrone; retinal; maltotetraose; dihydrobiopterin; tetrahydrobiopterin; SM pool; L-Homocystine; F1alpha; de-Fuc form of PA6 (wo peptide linkage); N-acetylgalactosamine; N-acetylneuraminate; azelaic acid; 3alpha,7alpha-dihydroxy-5beta-cholestanate; 3alpha,7alpha,12alpha-trihydroxy-5beta-cholestanate; 2-oxobutyrate; D-gluconic acid; fumarate; malate; PPi; indoleacetate; NH4+; galactitol; glucuronate; putrescine; spermidine; xanthine; 4-hydroxybenzoate; 3,4-dihydroxyphenylacetate; phenylpyruvate; tyramine; 2-hydroxyphenylacetate; lanosterol; vanillylmandelate; glyoxalate; isovalerylglycine; Succinylacetone; 2-Hydroxy-Isovalerate; 3-Hydroxy-3-Methyl-Glutarate; 3-Hydroxy-Glutarate; 4-Hydroxy-Butyrate; N-acetyl-L-cysteine; 4-coumarate; 15(R)-HEPE; ecgonine-methyl ester; 12-hydroxy-arachidonate; 18-hydroxy-arachidonate; squalene; 5-guanidino-2-oxopentanoate; 4-androstene-3,17-dione; dehydroepiandrosterone; 16alpha-hydroxydehydroepiandrosterone; 5alpha-androstane-3,17-dione; 5alpha-androstane-3alpha,17beta-diol; estrone; 2-hydroxyestrone; 2-hydroxyestradiol-17beta; 2-methoxyestrone; 2-methoxyestradiol-17beta; 21-hydroxyallopregnanolone; 11-deoxycortisol; 11-deoxycorticosterone; pregnenolone; allopregnanolone; 17alpha-hydroxyprogesterone; 17alpha-hydroxypregnenolone; 5alpha-pregnane-3,20-dione; pregnenolone sulfate; 17alpha-hydroxypregnenolone sulfate; 24-hydroxycholesterol; 26-hydroxycholesterol; 25-hydroxycholesterol; desmosterol; cholesterol-sulfate; 3-iodo-L-tyrosine; 3,5-diiodo-L-tyrosine; 13-cis-retinoate; 9-cis-retinoate; 2,5-dihydroxybenzoate; 3,4-dihydroxymandelate; formyl-N-acetyl-5-methoxykynurenamine; peroxynitrite; (18R)-HEPE.
Boundary reactions, extracellular, both ways: 5(S)-HEPE; 5,15-DiHETE; 11-dehydro-thromboxane B2; 4-hydroxy-2-nonenal; homocysteine-thiolactone; gamma-glutamyl-cysteine; N8-acetylspermidine; 5-methoxytryptophol; melatonin; 6-hydroxymelatonin; picolinic acid; salsolinol; uroporphyrin I; N-methylhistamine; porphobilinogen; 1,3-diaminopropane; methylamine; propane-1,2-diol; L-xylulose; D-xylulose; malonic-dialdehyde; sphingosine; hexadecenoylcarnitine(9); imidazole-4-acetate; 5-hydroxytryptophol; 5,10-methylene-THF; protoporphyrin; aminoacetone; quinonoid dihydrobiopterin; sphinganine; selenomethionine; N1-acetylspermidine; calcitriol; pristanic acid; 12,13-hydroxyoctadec-9(z)-enoate; 9,10-hydroxyoctadec-12(Z)-enoate; fructose-1,6-bisphosphate; cocaine; 5-amino-2-oxopentanoic acid; apoE; Dopamine 4-O-Sulphate; GD3; glucosylceramide pool; GM3; 3,4-Dihydroxyphenylethanol; PI pool; 12(S)-HHT; NADH; Ursodeoxycholic acid 3-sulfate; 2-hydroxy-atorvastatin-acid / ortho-hydroxy-atorvastatin acid; 2-hydroxy-atorvastatin-acyl-glucuronide; 2-hydroxy-atorvastatin-lactone-glucuronide; 6'-beta-hydroxy-lovastatin lactone form; 6'-exomethylene-lovastatin-acid form; 6'-exomethylene-lovastatin lactone form; allopurinol; atorvastatin-lactone; desacyl dehydro-pravastatin; 3'-hydroxy-iso-delta-4',5'-hydroxy acid form of lovastatin; lovastatin lactone form; oxypurinol; pravastatin; 2-arachidonoylglycerol; TAG-chylomicron pool; (10Z)-heptadecenoic acid; (11Z,14Z)-eicosadienoic acid; (11Z,14Z,17Z)-eicosatrienoic acid; (13Z)-eicosenoic acid; 10,13,16,19-docosatetraenoic acid; 13,16,19-docosatrienoic acid; 9-eicosenoic acid; cis-cetoleic acid; henicosanoic acid; mead acid; nonadecylic acid; physeteric acid; tricosanoic acid; tridecylic acid; ximenic acid; retinyl palmitate; biomass; chenodiol; LacCer pool; steroids; arachidonate derivatives.

Subsystem: Exchange/demand reactions